Methane metabolism in Mus musculus
Subsystem of Published model iMM1415, a genome-scale metabolic model of Mus musculus. It holds 1 reaction and 1 gene.
The model file names no subsystems; reactions are grouped by the subsystem or pathway that their identifiers have in BiGG, VMH, KEGG or MetaCyc, so a group may be only a fragment of its pathway.

- Formate + NAD+ -> CO2 + NADH in the cytosol. Formate dehydrogenase (EC 1.2.1.2), encoded by Aldh1l1.